blankName (saracardoso/Metabolic_Models): Drug metabolism (part 3 of 4)
Organism: Homo sapiens
572 reactions and 55 genes.

281. 4HMDGLUCitr
   4-OH-midazolam-glucuronide [endoplasmic reticulum] -> 4-OH-midazolam-glucuronide [cytosol] Closed in the default model.

282. oxidation of midazolam to 4-OH-midazolam in hepatocytes, EC 1.14.13.-, 1.14.14.1
   H+ + NADPH + O2 + Midazolam -> H2O + NADP+ + 4-OH-midazolam  (endoplasmic reticulum)
   Genes: CYP3A5 or CYP3A4
   Evidence: PMID 8689807, 3196361, 8185679, 18256203, 17635335

283. 4OHMDZitr
   4-OH-midazolam [endoplasmic reticulum] -> 4-OH-midazolam [cytosol] Closed in the default model.

284. efflux of 4-OH-midazolam into hepatic vein
   4-OH-midazolam [cytosol] -> 4-OH-midazolam [extracellular]
   Evidence: PMID 18256203, 7199324 Closed in the default model.

285. oxidation of triol metabolite to 3-keto-5,6,-dihydroxy-pravastatin in hepatocytes, EC 1.14.13.-
   H+ + NADPH + O2 + triol metabolite of pravastatin -> 2 H2O + NADP+ + 3-keto-5,6,-dihydroxy-pravastatin  (endoplasmic reticulum)
   Genes: CYP3A4
   Evidence: PMID 9929499, 1680649, 9804052, 11192474 Closed in the default model.

286. 56DHPVSitr
   3-keto-5,6,-dihydroxy-pravastatin [endoplasmic reticulum] -> 3-keto-5,6,-dihydroxy-pravastatin [cytosol] Closed in the default model.

287. efflux of 3-keto-5,6,-dihydroxy-pravastatin into bile
   ATP [cytosol] + H2O [cytosol] + 3-keto-5,6,-dihydroxy-pravastatin [cytosol] -> ADP [cytosol] + H+ [cytosol] + Pi [cytosol] + 3-keto-5,6,-dihydroxy-pravastatin [extracellular]
   Genes: ABCC2 or ABCB11 or ABCG2
   Evidence: PMID 16714062, 17177112 Closed in the default model.

288. exit of 3-keto-5,6,-dihydroxy-pravastatin into hepatic vein
   3-keto-5,6,-dihydroxy-pravastatin [cytosol] -> 3-keto-5,6,-dihydroxy-pravastatin [extracellular]
   Evidence: PMID 1680649, 11192473, 9804052, 16714062, 18563955 Closed in the default model.

289. glucuronidation of 5-hydroxy-fluvastatin
   UDP-glucuronate + 5-hydroxy-fluvastatin -> H+ + UDP + 5-hydroxy-fluvastatin-glucuronide  (endoplasmic reticulum)
   Evidence: PMID 8104114 Closed in the default model.

290. oxidation of fluvastatin to 5-hydroxy-fluvastatin in hepatocytes, EC 1.14.13.-, 1.14.14.1
   H+ + NADPH + O2 + fluvastatin -> H2O + NADP+ + 5-hydroxy-fluvastatin  (endoplasmic reticulum)
   Genes: CYP2D6 or CYP2C9 or CYP2C8 or CYP3A4
   Evidence: PMID 10064574, 11368292, 8104114, 9804052 Closed in the default model.

291. glucuronidation of 6-hydroxy-fluvastatin
   UDP-glucuronate + 5-hydroxy-fluvastatin -> H+ + UDP + 6-hydroxy-fluvastatin-glucuronide  (endoplasmic reticulum)
   Evidence: PMID 8104114 Closed in the default model.

292. 5OHFVSitr
   5-hydroxy-fluvastatin [endoplasmic reticulum] -> 5-hydroxy-fluvastatin [cytosol] Closed in the default model.

293. efflux of 5-hydroxy-fluvastatin into bile for excretion into faeces
   ATP [cytosol] + H2O [cytosol] + 5-hydroxy-fluvastatin [cytosol] -> ADP [cytosol] + H+ [cytosol] + Pi [cytosol] + 5-hydroxy-fluvastatin [extracellular] Closed in the default model.

294. excretion of 6-alpha-OH-gliclazide into bile
   ATP [cytosol] + H2O [cytosol] + 6-alpha-OH-gliclazide [cytosol] -> ADP [cytosol] + H+ [cytosol] + Pi [cytosol] + 6-alpha-OH-gliclazide [extracellular]
   Evidence: PMID 1794262 Closed in the default model.

295. oxidation of gliclazide to 6-alpha-OH-gliclazide in hepatocytes
   H+ + NADPH + O2 + Gliclazide -> H2O + NADP+ + 6-alpha-OH-gliclazide  (endoplasmic reticulum)
   Evidence: PMID 18204476, 1794262, 17517049, 8825191, 3984386 Closed in the default model.

296. 6AHGLZitr
   6-alpha-OH-gliclazide [endoplasmic reticulum] -> 6-alpha-OH-gliclazide [cytosol] Closed in the default model.

297. excretion of 6-alpha-OH-gliclazide into hepatic vein
   6-alpha-OH-gliclazide [cytosol] -> 6-alpha-OH-gliclazide [extracellular]
   Evidence: PMID 8825191 Closed in the default model.

298. excretion of 6-beta-OH-gliclazide into bile
   ATP [cytosol] + H2O [cytosol] + 6-beta-OH-gliclazide [cytosol] -> ADP [cytosol] + H+ [cytosol] + Pi [cytosol] + 6-beta-OH-gliclazide [extracellular]
   Evidence: PMID 1794262 Closed in the default model.

299. excretion of 6-beta-OH-gliclazide-glucuronide into bile
   ATP [cytosol] + H2O [cytosol] + 6-beta-OH-gliclazide-glucuronide [cytosol] -> ADP [cytosol] + H+ [cytosol] + Pi [cytosol] + 6-beta-OH-gliclazide-glucuronide [extracellular]
   Evidence: PMID 1794262 Closed in the default model.

300. glucuronidation of 6-beta-OH-gliclazide-glucuronide in hepatocytes
   UDP-glucuronate + 6-beta-OH-gliclazide -> H+ + UDP + 6-beta-OH-gliclazide-glucuronide  (endoplasmic reticulum)
   Evidence: PMID 3984386 Closed in the default model.

301. 6BHGLZGLCitr
   6-beta-OH-gliclazide-glucuronide [endoplasmic reticulum] -> 6-beta-OH-gliclazide-glucuronide [cytosol] Closed in the default model.

302. excretion of 6-beta-OH-gliclazide-glucuronide into hepatic vein
   6-beta-OH-gliclazide-glucuronide [cytosol] -> 6-beta-OH-gliclazide-glucuronide [extracellular]
   Evidence: PMID 8825191 Closed in the default model.

303. oxidation of gliclazide to 6-beta-OH-gliclazide in hepatocytes, EC 1.14.13.-, 1.14.14.1
   H+ + NADPH + O2 + Gliclazide -> H2O + NADP+ + 6-beta-OH-gliclazide  (endoplasmic reticulum)
   Genes: CYP2D6 or CYP2C9 or CYP2C8 or CYP2C19
   Evidence: PMID 18204476, 1794262, 17517049, 8825191, 3984386 Closed in the default model.

304. 6BHGLZitr
   6-beta-OH-gliclazide [endoplasmic reticulum] -> 6-beta-OH-gliclazide [cytosol] Closed in the default model.

305. excretion of 6-beta-OH-gliclazide into hepatic vein
   6-beta-OH-gliclazide [cytosol] -> 6-beta-OH-gliclazide [extracellular]
   Evidence: PMID 8825191 Closed in the default model.

306. oxidation of 6-exomethylene simvastatin to 6-beta-hydroxy carboxy simvastatin lactone form, EC 1.14.13.-, 1.14.14.1
   NADPH + 2 O2 + 6'-exomethylene-simvastatin-lactone form -> H2O2 + NADP+ + 6'-beta-carboxy-simvastatin-lactone form  (endoplasmic reticulum)
   Genes: CYP2D6 or CYP3A5 or CYP2C8 or CYP3A4
   Evidence: PMID 9321523, 9804052, 1976071, 1971563, 15998357, 9217719, 16388406 Closed in the default model.

307. efflux of 6-epipravastatin into bile
   ATP [cytosol] + H2O [cytosol] + 6-epipravastatin [cytosol] -> ADP [cytosol] + H+ [cytosol] + Pi [cytosol] + 6-epipravastatin [extracellular]
   Genes: ABCC2 or ABCB11 or ABCG2
   Evidence: PMID 16714062, 17177112 Closed in the default model.

308. uptake of 6-epi-pravastatin by hepatocytes
   HCO3- [cytosol] + 6-epipravastatin [extracellular] -> HCO3- [extracellular] + 6-epipravastatin [cytosol]
   Genes: SLCO1B1 or SLCO2B1
   Evidence: PMID 17177112 Closed in the default model.

309. 6-epi-pravastatin exit into portal blood
   6-epipravastatin [cytosol] -> 6-epipravastatin [extracellular]
   Evidence: PMID 11192473 Closed in the default model.

310. isomerization of pravastatin to 6-epi-pravastatin in hepatocytes
   pravastatin -> 6-epipravastatin  (cytosol)
   Evidence: PMID 9929499, 1680649, 11192473, 9804052 Closed in the default model.

311. oxidation of 6-exomethylene simvastatin to 6-beta-hydroxy methyl simvastatin, EC 1.14.13.-, 1.14.14.1
   H+ + H2O + NADPH + O2 + 6'-exomethylene-simvastatin-lactone form -> H2O2 + NADP+ + 6'-beta-hydroxy-methyl-simvastatin-lactone form  (endoplasmic reticulum)
   Genes: CYP2D6 or CYP3A5 or CYP2C8 or CYP3A4
   Evidence: PMID 9321523, 9804052, 1976071, 1971563, 15998357, 9217719, 16388406 Closed in the default model.

312. conversion of 6-beta-hydroxy simvastatin lactone to acid form, EC 3.1.1.2
   H2O + 6'-beta-hydroxy simvastatin lactone -> H+ + 6'-beta-hydroxy simvastatin acid  (cytosol)
   Genes: PON3
   Evidence: PMID 1976071, 9321523 Closed in the default model.

313. efflux of 6-beta-hydroxy simvastatin acid into bile
   ATP [cytosol] + H2O [cytosol] + 6'-beta-hydroxy simvastatin acid [cytosol] -> ADP [cytosol] + H+ [cytosol] + Pi [cytosol] + 6'-beta-hydroxy simvastatin acid [extracellular] Closed in the default model.

314. oxidation of simvastatin to 6-beta-hydroxy simvastatin, EC 1.14.13.-, 1.14.14.1
   H+ + NADPH + O2 + simvastatin lactone form -> H2O + NADP+ + 6'-beta-hydroxy simvastatin lactone  (endoplasmic reticulum)
   Genes: CYP2D6 or CYP3A5 or CYP2C8 or CYP3A4
   Evidence: PMID 9321523, 9804052, 1976071, 1971563, 15998357, 9217719, 16388406 Closed in the default model.

315. 6HSMVitr
   6'-beta-hydroxy simvastatin lactone [endoplasmic reticulum] -> 6'-beta-hydroxy simvastatin lactone [cytosol] Closed in the default model.

316. oxidation of simvastatin to 6-exomethylene lactone form, EC 1.14.13.-, 1.14.14.1
   H+ + NADPH + O2 + simvastatin lactone form -> 2 H2O + NADP+ + 6'-exomethylene-simvastatin-lactone form  (endoplasmic reticulum)
   Genes: CYP2D6 or CYP3A5 or CYP2C8 or CYP3A4
   Evidence: PMID 9321523, 9804052, 1976071, 1971563, 15998357, 9217719, 16388406 Closed in the default model.

317. oxidation of fluvastatin to 6-hydroxy-fluvastatin in hepatocytes, EC 1.14.13.-
   H+ + NADPH + O2 + fluvastatin -> H2O + NADP+ + 6-hydroxy-fluvastatin  (endoplasmic reticulum)
   Genes: CYP2C9
   Evidence: PMID 10064574, 11368292, 8104114, 9804052 Closed in the default model.

318. excretion of 7-alpha-OH-gliclazide into bile
   ATP [cytosol] + H2O [cytosol] + 7-alpha-OH-gliclazide [cytosol] -> ADP [cytosol] + H+ [cytosol] + Pi [cytosol] + 7-alpha-OH-gliclazide [extracellular]
   Evidence: PMID 1794262 Closed in the default model.

319. oxidation of gliclazide to 7-alpha-OH-gliclazide in hepatocytes
   H+ + NADPH + O2 + Gliclazide -> H2O + NADP+ + 7-alpha-OH-gliclazide  (endoplasmic reticulum)
   Evidence: PMID 18204476, 1794262, 17517049, 8825191, 3984386 Closed in the default model.

320. 7AHGLZitr
   7-alpha-OH-gliclazide [endoplasmic reticulum] -> 7-alpha-OH-gliclazide [cytosol] Closed in the default model.

321. excretion of 7-alpha-OH-gliclazide into hepatic vein
   7-alpha-OH-gliclazide [cytosol] -> 7-alpha-OH-gliclazide [extracellular]
   Evidence: PMID 8825191 Closed in the default model.

322. excretion of 7-beta-OH-gliclazide into bile
   ATP [cytosol] + H2O [cytosol] + 7-beta-OH-gliclazide [cytosol] -> ADP [cytosol] + H+ [cytosol] + Pi [cytosol] + 7-beta-OH-gliclazide [extracellular]
   Evidence: PMID 1794262 Closed in the default model.

323. excretion of 7-beta-OH-gliclazide-glucuronide into bile
   ATP [cytosol] + H2O [cytosol] + 7-beta-OH-gliclazide-glucuronide [cytosol] -> ADP [cytosol] + H+ [cytosol] + Pi [cytosol] + 7-beta-OH-gliclazide-glucuronide [extracellular]
   Evidence: PMID 1794262 Closed in the default model.

324. glucuronidation of 7-beta-OH-gliclazide-glucuronide in hepatocytes
   UDP-glucuronate + 7-beta-OH-gliclazide -> H+ + UDP + 7-beta-OH-gliclazide-glucuronide  (endoplasmic reticulum)
   Evidence: PMID 3984386 Closed in the default model.

325. 7BHGLZGLCitr
   7-beta-OH-gliclazide-glucuronide [endoplasmic reticulum] -> 7-beta-OH-gliclazide-glucuronide [cytosol] Closed in the default model.

326. excretion of 7-beta-OH-gliclazide-glucuronide into hepatic vein
   7-beta-OH-gliclazide-glucuronide [cytosol] -> 7-beta-OH-gliclazide-glucuronide [extracellular]
   Evidence: PMID 8825191 Closed in the default model.

327. oxidation of gliclazide to 7-beta-OH-gliclazide in hepatocytes, EC 1.14.13.-, 1.14.14.1
   H+ + NADPH + O2 + Gliclazide -> H2O + NADP+ + 7-beta-OH-gliclazide  (endoplasmic reticulum)
   Genes: CYP2C9 or CYP2C8 or CYP2C19
   Evidence: PMID 18204476, 1794262, 17517049, 8825191, 3984386 Closed in the default model.

328. 7BHGLZitr
   7-beta-OH-gliclazide [endoplasmic reticulum] -> 7-beta-OH-gliclazide [cytosol] Closed in the default model.

329. excretion of 7-beta-OH-gliclazide into hepatic vein
   7-beta-OH-gliclazide [cytosol] -> 7-beta-OH-gliclazide [extracellular]
   Evidence: PMID 8825191 Closed in the default model.

330. efflux of acetaminophen by P-gp from the enterocytes into lumen, EC 3.6.3.44
   ATP [cytosol] + H2O [cytosol] + acetaminophen/paracetamol [cytosol] -> ADP [cytosol] + H+ [cytosol] + Pi [cytosol] + acetaminophen/paracetamol [extracellular]
   Genes: ABCB1
   Evidence: PMID 16930294, 20955690

331. uptake of acetaminophen by enterocytes
   acetaminophen/paracetamol [extracellular] <-> acetaminophen/paracetamol [cytosol]
   Evidence: PMID 8165189, 34689

332. ACMPitr
   acetaminophen/paracetamol [cytosol] -> acetaminophen/paracetamol [endoplasmic reticulum] Closed in the default model.

333. glucuronidation of acetaminophen in hepatocytes, EC 2.4.1.17
   UDP-glucuronate + acetaminophen/paracetamol -> H+ + UDP + Acetaminophen glucuronide  (endoplasmic reticulum)
   Genes: UGT1A6 or UGT1A9 or UGT1A1
   Evidence: PMID 11714888, 11215692 Closed in the default model.

334. ACMPGLUitr
   Acetaminophen glucuronide [endoplasmic reticulum] -> Acetaminophen glucuronide [cytosol] Closed in the default model.

335. efflux of acetaminophen-glucuronide-conjugate from enterocytes into portal blood
   ATP [cytosol] + H2O [cytosol] + Acetaminophen glucuronide [cytosol] -> ADP [cytosol] + H+ [cytosol] + Pi [cytosol] + Acetaminophen glucuronide [extracellular]
   Genes: ABCC3 Closed in the default model.

336. uptake of acetaminophen-glucuronide-conjugate by the hepatocytes
   ATP [cytosol] + H2O [cytosol] + Acetaminophen glucuronide [extracellular] -> ADP [cytosol] + H+ [cytosol] + Pi [cytosol] + Acetaminophen glucuronide [cytosol]
   Genes: ABCC3 Closed in the default model.

337. NAPQIhr
   H+ + NADPH + O2 + acetaminophen/paracetamol -> 2 H2O + NADP+ + NAPQI  (endoplasmic reticulum) Closed in the default model.

338. TMACMPhr
   5 H+ + 6 NADPH + O2 + SAM + NAPQI + PAPS -> 5 H2O + 6 NADP+ + SAH + thiomethyl-conjugate-acetaminophen + PAP  (endoplasmic reticulum) Closed in the default model.

339. PAPitr
   PAP [endoplasmic reticulum] -> PAP [cytosol] Closed in the default model.

340. glucuronidation of thiomethyl-acetaminophen conjugate in hepatocytes
   UDP-glucuronate + thiomethyl-conjugate-acetaminophen -> H+ + UDP + glucuronide-thiomethyl-acetaminophen conjugate  (endoplasmic reticulum)
   Evidence: PMID 1026559 Closed in the default model.

341. formation of thiomethyl-sulphoxide-conjugate of acetaminophen in hepatocytes
   H+ + NADPH + O2 + thiomethyl-conjugate-acetaminophen -> H2O + NADP+ + thiomethyl-sulphoxide-conjugate-acetaminophen  (endoplasmic reticulum)
   Evidence: PMID 11215692 Closed in the default model.

342. glucuronidation of thiomethyl-sulphoxide-conjugate of acetaminophen in hepatocytes
   UDP-glucuronate + thiomethyl-sulphoxide-conjugate-acetaminophen -> H+ + UDP + thiomethyl-sulphoxide-acetaminophen-glucuronide  (endoplasmic reticulum)
   Evidence: PMID 1026559 Closed in the default model.

343. THSACMPitr
   thiomethyl-sulphoxide-conjugate-acetaminophen [endoplasmic reticulum] -> thiomethyl-sulphoxide-conjugate-acetaminophen [cytosol] Closed in the default model.

344. TMACMPitr
   thiomethyl-conjugate-acetaminophen [endoplasmic reticulum] -> thiomethyl-conjugate-acetaminophen [cytosol] Closed in the default model.

345. uptake of acetaminophen by the hepatocytes
   ATP [cytosol] + H2O [cytosol] + acetaminophen/paracetamol [extracellular] -> ADP [cytosol] + H+ [cytosol] + Pi [cytosol] + acetaminophen/paracetamol [cytosol]
   Genes: ABCC3 Closed in the default model.

346. uptake of acetaminophen-glutathione-conjugate into the enterocytes
   acetaminophen-glutathione-conjugate [extracellular] -> acetaminophen-glutathione-conjugate [cytosol]
   Evidence: PMID 533560 Closed in the default model.

347. efflux of acetaminophen-glutathione-conjugate from enterocytes into portal blood
   ATP [cytosol] + H2O [cytosol] + acetaminophen-glutathione-conjugate [cytosol] -> ADP [cytosol] + H+ [cytosol] + Pi [cytosol] + acetaminophen-glutathione-conjugate [extracellular]
   Genes: ABCC3 Closed in the default model.

348. uptake of acetaminophen-glutathione-conjugate by the hepatocytes
   ATP [cytosol] + H2O [cytosol] + acetaminophen-glutathione-conjugate [extracellular] -> ADP [cytosol] + H+ [cytosol] + Pi [cytosol] + acetaminophen-glutathione-conjugate [cytosol]
   Genes: ABCC3 Closed in the default model.

349. ACMPGLUTitr
   acetaminophen-glutathione-conjugate [cytosol] -> acetaminophen-glutathione-conjugate [endoplasmic reticulum] Closed in the default model.

350. ACMPGLUTTRsc
   acetaminophen-glutathione-conjugate -> glutamate + cysteine-conjugate-acetaminophen + glycine  (endoplasmic reticulum) Closed in the default model.

351. GLYitr
   glycine [endoplasmic reticulum] -> glycine [cytosol] Closed in the default model.

352. CYSACMPitr
   cysteine-conjugate-acetaminophen [endoplasmic reticulum] -> cysteine-conjugate-acetaminophen [cytosol] Closed in the default model.

353. acetylation of cysteine-conjugate-acetaminophen in hepatocytes
   acetyl-CoA + cysteine-conjugate-acetaminophen -> CoA + H+ + acetaminophen-mercapturate-conjugate/N-acetyl-cysteine-acetaminophen  (cytosol)
   Evidence: PMID 11215692 Closed in the default model.

354. efflux of acetaminophen-mercapturate-conjugate from enterocytes into portal blood
   ATP [cytosol] + H2O [cytosol] + acetaminophen-mercapturate-conjugate/N-acetyl-cysteine-acetaminophen [cytosol] -> ADP [cytosol] + H+ [cytosol] + Pi [cytosol] + acetaminophen-mercapturate-conjugate/N-acetyl-cysteine-acetaminophen [extracellular]
   Genes: ABCC3 Closed in the default model.

355. uptake of acetaminophen-mercapturate-conjugate by the hepatocytes
   ATP [cytosol] + H2O [cytosol] + acetaminophen-mercapturate-conjugate/N-acetyl-cysteine-acetaminophen [extracellular] -> ADP [cytosol] + H+ [cytosol] + Pi [cytosol] + acetaminophen-mercapturate-conjugate/N-acetyl-cysteine-acetaminophen [cytosol]
   Genes: ABCC3 Closed in the default model.

356. efflux of cysteine-conjugate-acetaminophen into hepatic vein
   ATP [cytosol] + H2O [cytosol] + cysteine-conjugate-acetaminophen [cytosol] -> ADP [cytosol] + H+ [cytosol] + Pi [cytosol] + cysteine-conjugate-acetaminophen [extracellular]
   Evidence: PMID 1026559, 11215692 Closed in the default model.

357. alternative pathway for formation of AM19 from AM1 in hepatocytes, EC 1.14.13.-, 1.14.14.1
   H+ + NADPH + O2 + AM1 (cyclosporine) -> H2O + NADP+ + AM19 (cyclosporine)  (endoplasmic reticulum)
   Genes: CYP3A5 or CYP3A4
   Evidence: PMID 8595701

358. AM19CSitr
   AM19 (cyclosporine) [endoplasmic reticulum] <-> AM19 (cyclosporine) [cytosol]

359. efflux of AM19-cyclosporine into bile
   ATP [cytosol] + H2O [cytosol] + AM19 (cyclosporine) [cytosol] -> ADP [cytosol] + H+ [cytosol] + Pi [cytosol] + AM19 (cyclosporine) [extracellular]
   Evidence: PMID 8361996, 8595701, 3276417, 1788988 Closed in the default model.

360. efflux of AM19-cyclosporine into hepatic vein
   AM19 (cyclosporine) [cytosol] <-> AM19 (cyclosporine) [extracellular]
   Evidence: PMID 8361996, 8595701, 3276417, 1788988

361. oxidation of AM9 to AM19 (cyclosporine) in hepatocytes
   H+ + NADPH + O2 + AM9 (cyclosporine) -> H2O + NADP+ + AM19 (cyclosporine)  (endoplasmic reticulum)
   Evidence: PMID 8361996, 2568911, 10503812 Closed in the default model.

362. demethylation of AM1A to AM1A4N in hepatocytes
   H+ + SAH + AM1A (cyclosporine) -> SAM + AM1A4N (cyclosporine)  (cytosol)
   Evidence: PMID 8361996, 2568911, 10503812 Closed in the default model.

363. efflux of AM1A4N-cyclosporine into bile
   ATP [cytosol] + H2O [cytosol] + AM1A4N (cyclosporine) [cytosol] -> ADP [cytosol] + H+ [cytosol] + Pi [cytosol] + AM1A4N (cyclosporine) [extracellular]
   Evidence: PMID 1788988, 8361996, 8595701, 3276417 Closed in the default model.

364. oxidation of AM1c to AM1Ac in hepatocytes (alternative mechanism)
   O2 + AM1c (cyclosporine) -> H+ + H2O + AM1Ac (cyclosporine)  (endoplasmic reticulum)
   Evidence: PMID 8595701, 8361996 Closed in the default model.

365. formation of AM1A-cyclosporine in hepatocytes
   NADPH + O2 + AM1AL (cyclosporine) -> H2O + NADP+ + AM1A (cyclosporine)  (endoplasmic reticulum)
   Evidence: PMID 8361996, 2568911, 10503812 Closed in the default model.

366. AM1ACSitr
   AM1A (cyclosporine) [endoplasmic reticulum] -> AM1A (cyclosporine) [cytosol] Closed in the default model.

367. efflux of AM1A-cyclosporine into bile
   ATP [cytosol] + H2O [cytosol] + AM1A (cyclosporine) [cytosol] -> ADP [cytosol] + H+ [cytosol] + Pi [cytosol] + AM1A (cyclosporine) [extracellular]
   Evidence: PMID 8361996, 8595701, 3276417, 1788988 Closed in the default model.

368. efflux of AM1A (cyclosporine) into portal blood
   AM1A (cyclosporine) [cytosol] -> AM1A (cyclosporine) [extracellular]
   Evidence: PMID 8849485, 1389941, 8361996, 8595701 Closed in the default model.

369. formation of AM1AL-cyclosporine in hepatocytes
   NADP+ + AM1 (cyclosporine) -> H+ + NADPH + AM1AL (cyclosporine)  (cytosol)
   Evidence: PMID 8361996, 2568911, 10503812 Closed in the default model.

370. efflux of AM1AL-cyclosporine into bile
   ATP [cytosol] + H2O [cytosol] + AM1AL (cyclosporine) [cytosol] -> ADP [cytosol] + H+ [cytosol] + Pi [cytosol] + AM1AL (cyclosporine) [extracellular]
   Evidence: PMID 1788988, 8361996, 8595701, 3276417 Closed in the default model.

371. efflux of AM1AL (cyclosporine) into portal blood
   AM1AL (cyclosporine) [cytosol] -> AM1AL (cyclosporine) [extracellular]
   Evidence: PMID 8849485, 1389941, 8361996, 8595701 Closed in the default model.

372. AM1ALCSitr
   AM1AL (cyclosporine) [cytosol] -> AM1AL (cyclosporine) [endoplasmic reticulum] Closed in the default model.

373. demethylation of AM1c9 to AM1c4N9 in hepatocytes (alternative mechanism)
   H+ + SAH + AM1c9 (cyclosporine) -> SAM + AM1c4N9 (cyclosporine)  (cytosol)
   Evidence: PMID 8595701, 8361996 Closed in the default model.

374. efflux of AM1c4N9-cyclosporine into bile
   ATP [cytosol] + H2O [cytosol] + AM1c4N9 (cyclosporine) [cytosol] -> ADP [cytosol] + H+ [cytosol] + Pi [cytosol] + AM1c4N9 (cyclosporine) [extracellular]
   Evidence: PMID 1788988, 8361996, 8595701, 3276417 Closed in the default model.

375. oxidation of AM1c to AM1c9 in hepatocytes (alternative mechanism)
   H+ + NADPH + O2 + AM1c (cyclosporine) -> H2O + NADP+ + AM1c9 (cyclosporine)  (endoplasmic reticulum)
   Evidence: PMID 8595701, 8361996 Closed in the default model.

376. AM1C9CSitr
   AM1c9 (cyclosporine) [endoplasmic reticulum] -> AM1c9 (cyclosporine) [cytosol] Closed in the default model.

377. efflux of AM1c9-cyclosporine into bile
   ATP [cytosol] + H2O [cytosol] + AM1c9 (cyclosporine) [cytosol] -> ADP [cytosol] + H+ [cytosol] + Pi [cytosol] + AM1c9 (cyclosporine) [extracellular]
   Evidence: PMID 8361996, 8595701, 3276417, 1788988 Closed in the default model.

378. efflux of AM1c9-cyclosporine into hepatic vein
   AM1c9 (cyclosporine) [cytosol] -> AM1c9 (cyclosporine) [extracellular]
   Evidence: PMID 8361996, 8595701, 3276417, 1788988 Closed in the default model.

379. oxidation of cyclosporine to AM1c in hepatocytes
   H+ + NADPH + O2 + cyclosporine -> H2O + NADP+ + AM1c (cyclosporine)  (endoplasmic reticulum)
   Evidence: PMID 8361996, 2568911, 10503812 Closed in the default model.

380. glucuronidation of AM1c in hepatocytes
   UDP-glucuronate + AM1c (cyclosporine) -> H+ + UDP + AM1c-glucuronide (cyclosporine)  (endoplasmic reticulum)
   Evidence: PMID 8361996 Closed in the default model.

381. AM1CCSitr
   AM1c (cyclosporine) [endoplasmic reticulum] -> AM1c (cyclosporine) [cytosol] Closed in the default model.

382. efflux of AM1c-cyclosporine into bile
   ATP [cytosol] + H2O [cytosol] + AM1c (cyclosporine) [cytosol] -> ADP [cytosol] + H+ [cytosol] + Pi [cytosol] + AM1c (cyclosporine) [extracellular]
   Evidence: PMID 8361996, 8595701, 3276417, 1788988 Closed in the default model.

383. efflux of AM1c-cyclosporine into hepatic vein
   AM1c (cyclosporine) [cytosol] -> AM1c (cyclosporine) [extracellular]
   Evidence: PMID 8361996, 8595701, 3276417, 1788988 Closed in the default model.

384. oxidation of cyclosporine to AM1 in hepatocytes, EC 1.14.13.-, 1.14.14.1
   H+ + NADPH + O2 + cyclosporine -> H2O + NADP+ + AM1 (cyclosporine)  (endoplasmic reticulum)
   Genes: CYP3A5 or CYP3A4
   Evidence: PMID 8361996, 2568911, 10503812

385. AM1CSAitr
   AM1 (cyclosporine) [endoplasmic reticulum] -> AM1 (cyclosporine) [cytosol] Closed in the default model.

386. efflux of AM1 (cyclosporine) into portal blood
   AM1 (cyclosporine) [cytosol] -> AM1 (cyclosporine) [extracellular]
   Evidence: PMID 8849485, 1389941, 8361996, 8595701 Closed in the default model.

387. efflux of AM1-cyclosporine into bile
   ATP [cytosol] + H2O [cytosol] + AM1 (cyclosporine) [cytosol] -> ADP [cytosol] + H+ [cytosol] + Pi [cytosol] + AM1 (cyclosporine) [extracellular]
   Evidence: PMID 8361996, 8595701, 3276417, 1788988 Closed in the default model.

388. demethylation of AM9 to AM4N9 in hepatocytes
   H+ + SAH + AM9 (cyclosporine) -> SAM + AM4N9 (cyclosporine)  (cytosol)
   Evidence: PMID 8361996, 2568911, 10503812 Closed in the default model.

389. efflux of AM4N9-cyclosporine into hepatic vein
   AM4N9 (cyclosporine) [cytosol] -> AM4N9 (cyclosporine) [extracellular]
   Evidence: PMID 8361996, 8595701, 3276417, 1788988 Closed in the default model.

390. efflux of AM4N9-cyclosporine into bile
   ATP [cytosol] + H2O [cytosol] + AM4N9 (cyclosporine) [cytosol] -> ADP [cytosol] + H+ [cytosol] + Pi [cytosol] + AM4N9 (cyclosporine) [extracellular]
   Evidence: PMID 8361996, 8595701, 3276417, 1788988 Closed in the default model.

391. oxidation of AM4N to AM4N9 in hepatocytes
   H+ + NADPH + O2 + AM4N (cyclosporine) -> H2O + NADP+ + AM4N9 (cyclosporine)  (endoplasmic reticulum)
   Evidence: PMID 8361996, 2568911, 10503812 Closed in the default model.

392. AM4N9CSitr
   AM4N9 (cyclosporine) [endoplasmic reticulum] -> AM4N9 (cyclosporine) [cytosol] Closed in the default model.

393. demethylation of cyclosporine to AM4N in hepatocytes
   H+ + SAH + cyclosporine -> SAM + AM4N (cyclosporine)  (cytosol)
   Evidence: PMID 8361996, 2568911, 10503812 Closed in the default model.

394. efflux of AM4N-cyclosporine into bile
   ATP [cytosol] + H2O [cytosol] + AM4N (cyclosporine) [cytosol] -> ADP [cytosol] + H+ [cytosol] + Pi [cytosol] + AM4N (cyclosporine) [extracellular]
   Evidence: PMID 8361996, 8595701, 3276417, 1788988 Closed in the default model.

395. efflux of AM4N (cyclosporine) into portal blood
   AM4N (cyclosporine) [cytosol] -> AM4N (cyclosporine) [extracellular]
   Evidence: PMID 8849485, 1389941, 8361996, 8595701 Closed in the default model.

396. AM4NCSitr
   AM4N (cyclosporine) [cytosol] -> AM4N (cyclosporine) [endoplasmic reticulum] Closed in the default model.

397. oxidation of cyclosporine to AM9 in hepatocytes, EC 1.14.13.-, 1.14.14.1
   H+ + NADPH + O2 + cyclosporine -> H2O + NADP+ + AM9 (cyclosporine)  (endoplasmic reticulum)
   Genes: CYP3A5 or CYP3A4
   Evidence: PMID 8361996, 2568911, 10503812

398. AM9CSAitr
   AM9 (cyclosporine) [endoplasmic reticulum] <-> AM9 (cyclosporine) [cytosol]

399. efflux of AM9-cyclosporine into bile
   ATP [cytosol] + H2O [cytosol] + AM9 (cyclosporine) [cytosol] -> ADP [cytosol] + H+ [cytosol] + Pi [cytosol] + AM9 (cyclosporine) [extracellular]
   Evidence: PMID 8361996, 8595701, 3276417, 1788988 Closed in the default model.

400. efflux of AM9 (cyclosporine) into portal blood
   AM9 (cyclosporine) [cytosol] <-> AM9 (cyclosporine) [extracellular]
   Evidence: PMID 8849485, 1389941, 8361996, 8595701

401. uptake of atorvastatin by enterocytes by MCT1
   H+ [extracellular] + atorvastatin-acid [extracellular] -> H+ [cytosol] + atorvastatin-acid [cytosol]
   Genes: SLC16A1
   Evidence: PMID 10751037, 14695265, 9639576 Closed in the default model.

402. passive diffusion of atorvastatin into enterocytes
   atorvastatin-acid [extracellular] <-> atorvastatin-acid [cytosol]
   Evidence: PMID 21710988, 14531725

403. efflux of atorvastatin acid by P-gp from the enterocytes into lumen, EC 3.6.3.44
   ATP [cytosol] + H2O [cytosol] + atorvastatin-acid [cytosol] -> ADP [cytosol] + H+ [cytosol] + Pi [cytosol] + atorvastatin-acid [extracellular]
   Genes: ABCB1
   Evidence: PMID 10751037, 15616150

404. uptake of atorvastatin by enterocytes
   HCO3- [cytosol] + atorvastatin-acid [extracellular] -> HCO3- [extracellular] + atorvastatin-acid [cytosol]
   Genes: SLCO2B1 Closed in the default model.

405. lactonization of atorvastatin in hepatocytes
   ATP + atorvastatin-acid -> AMP + PPi + atorvastatin-lactone  (cytosol)
   Evidence: PMID 11038166, 14531725, 11950779 Closed in the default model.

406. conversion of lactone to acid form of atorvastatin in hepatocytes, EC 3.1.1.2
   H2O + atorvastatin-lactone -> H+ + atorvastatin-acid  (cytosol)
   Genes: PON3
   Evidence: PMID 11038166, 14531725, 11950779 Closed in the default model.

407. ATVACIDitr
   atorvastatin-acid [cytosol] -> atorvastatin-acid [endoplasmic reticulum] Closed in the default model.

408. glucuronidation of atorvastatin to atorvastatin acyl glucuronide (G2) in hepatocytes, EC 2.4.1.17
   UDP-glucuronate + atorvastatin-acid -> UDP + atorvastatin-acyl-glucuronide / G2  (endoplasmic reticulum)
   Genes: UGT2B7 or UGT1A1 or UGT1A8 or UGT1A3 or UGT1A4
   Evidence: PMID 17470524 Closed in the default model.

409. spontaneous conversion of glucuronide (G2) to lactone form of atorvastatin
   atorvastatin-acyl-glucuronide / G2 -> glucuronate + atorvastatin-lactone  (endoplasmic reticulum)
   Evidence: PMID 17470524 Closed in the default model.

410. glucuronidation of atorvastatin lactone to atorvastain lactone ether glucuronide (G3) in hepatocytes, EC 2.4.1.17
   UDP-glucuronate + atorvastatin-lactone -> H+ + UDP + atorvastatin-lactone-ether-glucuronide / G3  (endoplasmic reticulum)
   Genes: UGT2B7 or UGT1A1 or UGT1A8 or UGT1A3 or UGT1A4
   Evidence: PMID 17470524 Closed in the default model.

411. spontaneous conversion of atorvastain lactone ether glucuronide (G3) to atorvastatin-lactone in hepatocytes
   H2O + atorvastatin-lactone-ether-glucuronide / G3 -> glucuronate + atorvastatin-lactone  (endoplasmic reticulum)
   Evidence: PMID 17470524 Closed in the default model.

412. ATVLACitr
   atorvastatin-lactone [cytosol] <-> atorvastatin-lactone [endoplasmic reticulum]

413. glucuronidation of atorvastatin to atorvastatin ether glucuronide (G1) in hepatocytes, EC 2.4.1.17
   2 UDP-glucuronate + atorvastatin-acid -> 2 H+ + 2 UDP + atorvastatin-ether-glucuronide -G1  (endoplasmic reticulum)
   Genes: UGT1A9 or UGT1A3 or UGT1A4
   Evidence: PMID 17470524 Closed in the default model.

414. spontaneous conversion of atorvastatin ether glucuronide (G1) to atorvastatin-acid
   2 H2O + atorvastatin-ether-glucuronide -G1 -> 2 glucuronate + atorvastatin-acid  (endoplasmic reticulum)
   Evidence: PMID 17470524 Closed in the default model.

415. passive diffusion of atorvastatin lactone into hepatocytes
   atorvastatin-lactone [extracellular] <-> atorvastatin-lactone [cytosol]
   Evidence: PMID 21710988, 14531725

416. efflux of atorvastatin lactone by P-gp from the enterocytes into lumen, EC 3.6.3.44
   ATP [cytosol] + H2O [cytosol] + atorvastatin-lactone [cytosol] -> ADP [cytosol] + H+ [cytosol] + Pi [cytosol] + atorvastatin-lactone [extracellular]
   Genes: ABCB1
   Evidence: PMID 15616150

417. uptake of atorvastatin-lactone into hepatocytes
   HCO3- [cytosol] + atorvastatin-lactone [extracellular] -> HCO3- [extracellular] + atorvastatin-lactone [cytosol]
   Genes: SLCO1B1 or SLCO2B1 Closed in the default model.

418. excretion of carboxy-gliclazide into bile
   ATP [cytosol] + H2O [cytosol] + carboxy-gliclazide [cytosol] -> ADP [cytosol] + H+ [cytosol] + Pi [cytosol] + carboxy-gliclazide [extracellular]
   Evidence: PMID 1794262 Closed in the default model.

419. oxidation of methyl-hydroxy-gliclazide to carboxy-gliclazide in hepatocytes
   O2 + Methyl-hydroxy-gliclazide -> H+ + H2O + carboxy-gliclazide  (endoplasmic reticulum)
   Evidence: PMID 18204476, 1794262, 17517049, 8825191, 3984386 Closed in the default model.

420. CRGLZitr
   carboxy-gliclazide [endoplasmic reticulum] -> carboxy-gliclazide [cytosol] Closed in the default model.

421. excretion of carboxy-gliclazide into hepatic vein
   carboxy-gliclazide [cytosol] -> carboxy-gliclazide [extracellular]
   Evidence: PMID 8825191 Closed in the default model.

422. hydroxylation of cerivastatin-M1 to M24 in hepatocytes, EC 1.14.14.1, 1.14.13.-
   H+ + NADPH + O2 + cerivastatin-M1 -> H2O + NADP+ + cerivastatin-M24  (endoplasmic reticulum)
   Genes: CYP2C8 or CYP3A4
   Evidence: PMID 10976657, 12433802, 9172950, 10976657, 20739906, 9804052, 11129127 Closed in the default model.